One subsystem of Gut microbiome atlas model msp_0055, a genome-scale metabolic model of Firmicutes bacterium CAG:65 / [Clostridium] sp. 2789STDY5608883 (metagenomic species pangenome msp_0055): 9 reactions.
The model file names no subsystems; reactions are grouped by the subsystem or pathway that their identifiers have in BiGG, VMH, KEGG or MetaCyc, so a group may be only a fragment of its pathway.

1. UDP-N-acetylmuramoyl-L-alanyl-D-glutamyl-L-lysine:alanyl-D-alanine, EC 6.3.2.10
   ATP + Ala-Ala + UDP-N-acetylmuramoyl-L-alanyl-D-glutamyl-L-lysine => ADP + Phosphate + H+ + UDP-N-acetylmuramoyl-L-alanyl-D-glutamyl-L-lysyl-D-alanyl-D-alanine  (cytosol)

2. UDP-N-acetylmuramoyl-L-alanyl-D-glutamyl-L-lysine:alanyl-D-alanine, EC 6.3.2.10
   ATP + Ala-Ala + UDP-N-acetylmuramoyl-L-alanyl-gamma-D-glutamyl-L-lysine => ADP + Phosphate + H+ + UDPMurAc(oyl-L-Ala-D-gamma-Glu-L-Lys-D-Ala-D-Ala)  (cytosol)

3. UDPMurAc(oyl-L-Ala-D-gamma-Glu-L-Lys-D-Ala-D-Ala):undecaprenyl-, EC 2.7.8.13
   Undecaprenylphosphate + UDPMurAc(oyl-L-Ala-D-gamma-Glu-L-Lys-D-Ala-D-Ala) <=> UMP + MurAc(oyl-L-Ala-D-gamma-Glu-L-Lys-D-Ala-D-Ala)-diphospho- undecaprenol  (cytosol)

4. UDPMurAc(oyl-L-Ala-D-gamma-Glu-L-Lys-D-Ala-D-Ala):undecaprenyl-, EC 2.7.8.13
   Undecaprenylphosphate + UDP-N-acetylmuramoyl-L-alanyl-D-glutamyl-6-carboxy-L-lysyl-D-alanyl- D-alanine <=> UMP + Undecaprenyl-diphospho-N-acetylmuramoyl-L-alanyl-D-glutamyl-meso-2-6-diaminopimeloyl-D-alanyl-D-alanine  (cytosol)

5. UDP-N-acetylglucosamine-N-acetylmuramyl-(pentapeptide)pyrophosphoryl-undecaprenol N-acetylglucosamine transferase, EC 2.4.1.227
   UDP-N-acetylglucosamine + Undecaprenyl-diphospho-N-acetylmuramoyl-L-alanyl-D-glutamyl-meso-2-6-diaminopimeloyl-D-alanyl-D-alanine <=> UDP + Undecaprenyl-diphospho-N-acetylmuramoyl--N-acetylglucosamine-L-ala-D-glu-meso-2-6-diaminopimeloyl-D-ala-D-ala  (cytosol)

6. UDP-N-acetylglucosamine-N-acetylmuramyl-(pentapeptide)pyrophosphoryl-undecaprenol N-acetylglucosamine transferase, EC 2.4.1.227
   UDP-N-acetylglucosamine + MurAc(oyl-L-Ala-D-gamma-Glu-L-Lys-D-Ala-D-Ala)-diphospho- undecaprenol <=> UDP + Undecaprenyl-diphospho-N-acetylmuramoyl-(N-acetylglucosamine)-L-alanyl-gamma-D-glutamyl-L-lysyl-D-alanyl-D-alanine  (cytosol)

7. Undecaprenyl-diphospho-N-acetylmuramoyl-(N-acetylglucosamine)-, EC 6.3.1.2
   ATP + NH3 + Undecaprenyl-diphospho-N-acetylmuramoyl-(N-acetylglucosamine)-L-alanyl-gamma-D-glutamyl-L-lysyl-D-alanyl-D-alanine => ADP + Phosphate + H+ + Undecaprenyl-diphospho-N-acetylmuramoyl-(N-acetylglucosamine)-L-alanyl-D-isoglutaminyl-L-lysyl-D-alanyl-D-alanine  (cytosol)

8. ATP:undecaprenol phosphotransferase, EC 2.7.1.66
   ATP + Undecaprenol => ADP + Undecaprenylphosphate  (cytosol)

9. Undecaprenyl-diphosphate phosphohydrolase, EC 3.6.1.27
   H2O + Bactoprenyl diphosphate => Phosphate + H+ + Undecaprenylphosphate  (cytosol)

Subsystem: Peptidoglycan biosynthesis